286138.0 (lanl/friendlyNets): Reactions with no subsystem (part 2 of 2)
Organism: uncultured Dorea sp.
245 reactions and 205 genes.

reaction | equation | compartment | EC | gene rule | PMID
Lysophospholipase L1 (2-acylglycerophosphoglycerol, n-C18:1) (periplasm) | 1-Acyl-sn-glycero-3-phosphoglycerol octadec-11-enoyl + H2O ⇌ H+ + Glycerophosphoglycerol + octadecenoate | cytosol | 3.1.1.5 | SCH79719.1 or SCH87823.1 | -
Lysophospholipase L2 (2-acylglycerophosphoglycerol, n-C16:1) | 2-Acyl-sn-glycero-3-phosphoglycerol hexadec-9-enoyl + H2O ⇌ H+ + Glycerophosphoglycerol + hexadecenoate | cytosol | 3.1.1.5 | SCH79719.1 or SCH87823.1 | -
fatty-acid--CoA ligase (hexadecenoate), peroxisomal | ATP + CoA + hexadecenoate → Hexadecenoyl-CoA + PPi + AMP | cytosol | - | SCH25318.1 or SCH65898.1 | -
Lysophospholipase L2 (2-acylglycerophosphoethanolamine, n-C16:1) | 2-Acyl-sn-glycero-3-phosphoethanolamine hexadec-9-enoyl + H2O ⇌ H+ + Glycerophosphoethanolamine + hexadecenoate | cytosol | 3.1.1.5 | SCH79719.1 or SCH87823.1 | -
Lysophospholipase L1 (2-acylglycerophosphoethanolamine, n-C14:1) (periplasm) | 1-Acyl-sn-glycero-3-phosphoethanolamine tetradec-7-enoyl + H2O ⇌ H+ + Glycerophosphoethanolamine + tetradecenoate | cytosol | 3.1.1.5 | SCH79719.1 or SCH87823.1 | -
fatty-acid--CoA ligase (octadecenoate) | ATP + CoA + octadecenoate → Octadecenoyl-CoA + PPi + AMP | cytosol | - | SCH25318.1 or SCH65898.1 | -
1-tetradecanoyl-sn-glycerol 3-phosphate O-acyltransferase (n-C14:0) | Myristoyl-ACP + 1-tetradecanoyl-sn-glycerol 3-phosphate + H+ → ACP + 1,2-ditetradecanoyl-sn-glycerol 3-phosphate | cytosol | 2.3.1.51 | SCH81952.1 or SCH63002.1 | -
CDP-diacylglycerol synthetase (n-C14:0) | CTP + 1,2-ditetradecanoyl-sn-glycerol 3-phosphate → PPi + H+ + CDP-1,2-ditetradecanoylglycerol | cytosol | 2.7.7.41 | SCH65019.1 | -
12-methyl-3-hydroxy-tetra-decanoyl-ACP hydro-lyase | 12-methyl-3-hydroxy-tetra-decanoyl-ACP ⇌ 12-methyl-trans-tetra-dec-2-enoyl-ACP + H2O | cytosol | 4.2.1.0 | SCH62214.1 | -
Lactose galactohydrolase | LACT + H2O ⇌ D-Glucose + Galactose | cytosol | 3.2.1.108, 3.2.1.23 | SCH57033.1 or SCH76141.1 | -
Amylomaltase (maltohexaose) | Maltose + Maltohexaose ⇌ Maltoheptaose + D-Glucose | cytosol | 2.4.1.25 | SCH63036.1 or SCH22029.1 | -
diacylglycerol kinase (n-C14:1) | 1,2-Diacyl-sn-glycerol ditetradec-7-enoyl + ATP → 1,2-ditetradec-7-enoyl-sn-glycerol 3-phosphate + ADP | cytosol | 2.7.1.107 | SCH82519.1 | -
CDP-diacylglycerol synthetase (n-C14:1) | CTP + 1,2-ditetradec-7-enoyl-sn-glycerol 3-phosphate → CDP-1,2-ditetradec-7-enoylglycerol + PPi + H+ | cytosol | 2.7.7.41 | SCH65019.1 | -
anteisoheptadecanoyl-Diacylglycerol kinase | 1,2-Dianteisoheptadecanoyl-sn-glycerol + ATP ⇌ 1,2-dianteisoheptadecanoyl-sn-glycerol 3-phosphate + ADP | cytosol | 2.7.1.107 | SCH82519.1 | -
anteisoheptadecanoyl-phosphatidate cytidylyltransferase | CTP + 1,2-dianteisoheptadecanoyl-sn-glycerol 3-phosphate → PPi + H+ + CDP-1,2-dianteisoheptadecanoylglycerol | cytosol | 2.7.7.41 | SCH65019.1 | -
O3-acetyl-L-serine:thiosulfate 2-amino-2-carboxyethyltransferase (reducing, L-cysteine-forming) | H2S2O3 + O-Acetyl-L-serine + trdrd → Acetate + Sulfite + H+ + L-Cysteine + trdox | cytosol | 2.5.1.47, 2.5.1.49 | SCH50998.1 | -
NADH dehydrogenase (menaquinone-8 & 0 protons) | Menaquinone 8 + NADH + H+ → Menaquinol 8 + NAD | cytosol | 1.6.5.3 | SCH24503.1 | -
7-methyl-3-hydroxy-octanoyl-ACP hydro-lyase | 7-methyl-3-hydroxy-octanoyl-ACP ⇌ 7-methyl-trans-oct-2-enoyl-ACP + H2O | cytosol | 4.2.1.0 | SCH62214.1 | -
NAD kinase (dTTP) | TTP + NAD → dTDP + NADP + H+ | cytosol | 2.7.1.23 | SCH08699.1 | -
methionyl aminopeptidase | gly-pro-L + H2O → Glycine + L-Proline | cytosol | - | SCH73170.1 or SCH94347.1 or SCH35104.1 or SCH73170.1 | -
FACOAL150(anteiso) | fa4 + ATP + CoA → fa4coa + PPi + AMP | cytosol | 6.2.1.3 | SCH25318.1 or SCH65898.1 | -
lactate oxidation | L-Lactate + Ubiquinone-8 → Ubiquinol-8 + Pyruvate | cytosol | 1.1.2.3 | SCH78789.1 | -
UTP:pyruvate 2-O-phosphotransferase | UTP + Pyruvate → UDP + Phosphoenolpyruvate + H+ | cytosol | 2.7.1.40 | SCH10103.1 | -
pyruvate ferredoxin oxidoreductase | Reducedferredoxin + CO2 + Acetyl-CoA + H+ ⇌ Oxidizedferredoxin + CoA + Pyruvate | cytosol | 1.2.7.1 | SCH48173.1 or SCH58929.1 or SCH58872.1 or SCH58899.1 or SCH58849.1 | -
CTP:pyruvate 2-O-phosphotransferase | Pyruvate + CTP → Phosphoenolpyruvate + H+ + CDP | cytosol | 2.7.1.40 | SCH10103.1 | -
pyruvate carboxylase | H2O + ATP + CO2 + Pyruvate → ADP + Phosphate + Oxaloacetate + 2 H+ | cytosol | - | - | -
3-(indol-3-yl)pyruvate:ferredoxin oxidoreductase (decarboxylating,CoA-indole-acetylating) | Indolepyruvate + CoA + Oxidizedferredoxin ⇌ S-2-(Indol-3-yl)acetyl-CoA + CO2 + Reducedferredoxin | cytosol | 1.2.7.8 | SCH87013.1 or SCH53405.1 or SCH86993.1 or SCH53379.1 | -
isopentadecanoyl-Diacylglycerol kinase | 1,2-Diisopentadecanoyl-sn-glycerol + ATP ⇌ 1,2-diisopentadecanoyl-sn-glycerol 3-phosphate + ADP | cytosol | 2.7.1.107 | SCH82519.1 | -
isopentadecanoyl-phosphatidate cytidylyltransferase | CTP + 1,2-diisopentadecanoyl-sn-glycerol 3-phosphate → PPi + H+ + CDP-1,2-diisopentadecanoylglycerol | cytosol | 2.7.7.41 | SCH65019.1 | -
diacylglycerol kinase (n-C18:1) | 1,2-Diacyl-sn-glycerol dioctadec-11-enoyl + ATP ⇌ 1,2-dioctadec-11-enoyl-sn-glycerol 3-phosphate + ADP | cytosol | 2.7.1.107 | SCH82519.1 | -
CDP-diacylglycerol synthetase (n-C18:1) | CTP + 1,2-dioctadec-11-enoyl-sn-glycerol 3-phosphate → PPi + H+ + CDP-1,2-dioctadec-11-enoylglycerol | cytosol | 2.7.7.41 | SCH65019.1 | -
diacylglycerol kinase (n-C16:0) | 1,2-Diacyl-sn-glycerol dihexadecanoyl + ATP → 1,2-dihexadecanoyl-sn-glycerol 3-phosphate + ADP | cytosol | 2.7.1.107 | SCH82519.1 | -
CDP-diacylglycerol synthetase (n-C16:0) | CTP + 1,2-dihexadecanoyl-sn-glycerol 3-phosphate → PPi + H+ + CDP-1,2-dihexadecanoylglycerol | cytosol | 2.7.7.41 | SCH65019.1 | -
Undecaprenyl-diphospho-N-acetylmuramoyl-(N-acetylglucosamine)- | Undecaprenyl-diphospho-N-acetylmuramoyl-(N-acetylglucosamine)-L-alanyl-D-glutamyl-L-lysyl-D-alanyl-D-alanine + ATP + NH3 → Undecaprenyl-diphospho-N-acetylmuramoyl-(N-acetylglucosamine)-L-alanyl-D-glutaminyl-L-lysyl-D-alanyl-D-alanine + ADP + Phosphate + H+ | cytosol | 6.3.1.2 | SCH59055.1 | -
guanylate kinase (GMP:dATP) | H+ + dATP + GMP ⇌ GDP + dADP | cytosol | - | SCH06982.1 | -
6-methyl-3-hydroxy-octanoyl-ACP hydro-lyase | 6-methyl-3-hydroxy-octanoyl-ACP ⇌ 6-methyl-trans-oct-2-enoyl-ACP + H2O | cytosol | 4.2.1.0 | SCH62214.1 | -
RNA transcription | → RNA transcription | cytosol | - | (SCG96853.1 or SCG96883.1) and SCH81609.1 and SCH10956.1 and SCH05749.1 and SCG96579.1 and SCH35297.1 and (SCG96853.1 or SCG96883.1) and SCH07709.1 | -
murein D,D-carboxypeptidase (murein5p4p) (periplasm) | two linked disacharide pentapeptide and tetrapeptide murein units (uncrosslinked, middle of chain) + H2O ⇌ D-Alanine + two linked disacharide tetrapeptide murein units (uncrosslinked, middle of chain) | cytosol | 3.4.16.4 | SCH09512.1 or SCH54542.1 or SCH09307.1 or SCH21679.1 or SCH95324.1 or SCG93769.1 | -
murein D,D-carboxypeptidase (murein5px4p) (periplasm) | two disacharide linked murein units, pentapeptide crosslinked tetrapeptide (A2pm->D-ala) (middle of chain) + H2O ⇌ D-Alanine + two disacharide linked murein units, tetrapeptide corsslinked tetrapeptide (A2pm->D-ala) (middle of chain) | cytosol | 3.4.16.4 | SCH09512.1 or SCH54542.1 or SCH09307.1 or SCH21679.1 or SCH95324.1 or SCG93769.1 | -
D-alanine-poly(phosphoribitol) ligase | 45 ATP + 45 D-Alanine + Prenol-45n teichoic acid → 45 PPi + 45 AMP + 90 H+ + Prenol-45n teichoic acid-alanine substituted | cytosol | 6.1.1.13 | - | -
stearoyl-lipoteichoic acid synthesis (n=24), unlinked, D-alanine substituted | 24 ATP + 24 D-Alanine + Stearoyllipoteichoic acid (n=24), linked, unsubstituted → 24 PPi + 24 AMP + 48 H+ + Stearoyllipoteichoic acid (n=24), linked, D-alanine substituted | cytosol | - | - | -
murein D,D-endopeptidase (murein4px4p) (periplasm) | two disacharide linked murein units, tetrapeptide corsslinked tetrapeptide (A2pm->D-ala) (middle of chain) + H2O ⇌ two linked disacharide tetrapeptide murein units (uncrosslinked, middle of chain) | cytosol | - | SCH09512.1 or SCH54542.1 or SCH09307.1 or SCH21679.1 or SCH95324.1 or SCG93769.1 | -
3-hydroxyacyl-[acyl-carrier-protein] dehydratase (n-C18:1) | (R)-3-hydroxy-cis-vacc-11-enoyl-[acyl-carrier protein] ⇌ trans-3-cis-11-vacceoyl-[acyl-carrier protein] + H2O | cytosol | 4.2.1.61 | SCH62214.1 | -
aldehyde dehydrogenase (aminoacetaldehyde, NAD) | Aminoacetaldehyde + H2O + NAD → NADH + Glycine + 2 H+ | cytosol | - | SCH92815.1 | -
aminopeptidase | Ala-Leu + H2O → L-Alanine + L-Leucine | cytosol | 3.4.13.18 | SCH73170.1 or SCH94347.1 or SCH35104.1 or SCH73170.1 | -
FACOAL170(anteiso) | fa12 + ATP + CoA → fa12coa + PPi + AMP | cytosol | 6.2.1.3 | SCH25318.1 or SCH65898.1 | -
Protein biosynthesis | → Protein biosynthesis | cytosol | - | (SCH28993.1 and (SCH44575.1 or SCH85069.1) and SCH70282.1 and SCH44122.1 and SCH16513.1 and SCG97212.1 and SCH34541.1 and SCH21097.1 and SCH34992.1 and SCH34936.1 and SCH76229.1 and SCH09114.1 and SCH34845.1 and SCH17377.1 and SCH16910.1 and SCH35220.1 and SCH93142.1 and (SCH29025.1 or SCH59329.1) and SCH34666.1 and SCH10853.1 and SCH17352.1 and SCH34574.1 and SCH34420.1 and SCH59412.1 and SCH93117.1 and SCH34449.1 and SCH43050.1 and SCH80773.1 and SCH16074.1 and SCH34755.1 and SCH59434.1 and SCH81637.1 and SCH44221.1 and SCH82825.1 and SCH34521.1 and SCH59382.1 and SCH34810.1 and SCG93667.1 and SCH35020.1 and SCH17888.1 and SCH34476.1 and SCH52945.1 and SCH09046.1 and SCH34640.1 and SCH48817.1 and SCH07445.1 and SCH34727.1 and SCH17788.1 and SCG97277.1 and SCH34900.1 and SCG91161.1 and SCH34872.1 and SCH44073.1 and SCH35191.1 and SCG99623.1 and SCG91417.1 and SCH07926.1 and SCH34967.1 and SCH35329.1 and SCH35275.1 and SCH93819.1 and SCH49659.1 and SCH20092.1 and SCG99652.1 and SCG91434.1 and SCH35246.1 and SCH34613.1 and SCH81338.1 and SCH34698.1 and SCH21046.1 and SCH34784.1) or SCG97170.1 or SCH80344.1 or SCH94431.1 or SCG97311.1 | -
polyphosphate kinase | ATP + Phosphate ⇌ ADP + PPi | cytosol | 2.7.4.1 | SCH19031.1 or SCH17124.1 | -
dTDP-6-deoxy-L-mannose:NADP+ 4-oxidoreductase | GDP-L-rhamnose + NADP ⇌ GDP-4-oxo-L-rhamnose + NADPH + H+ | cytosol | 1.1.1.133 | SCH26636.1 | -
aldehyde dehydrogenase (glyoxylate, NAD) | H2O + NAD + Glyoxalate ⇌ Oxalate + NADH + 2 H+ | cytosol | - | SCH92815.1 | -
N-Acetyl-D-glucosamine(anhydrous)N-Acetylmuramyl-tripeptide amidase | N-Acetyl-D-glucosamine(anhydrous)N-Acetylmuramyl-tripeptide + H2O ⇌ L-alanine-D-glutamate-meso-2,6-diaminoheptanedioate + N-Acetyl-D-glucosamine(anhydrous)N-Acetylmuramic acid | cytosol | - | SCH92243.1 or SCH77409.1 or SCG93187.1 or SCG98604.1 | -
anhydrous-N-Acetylmuramyl-tripeptide amidase | 1,6-anhydrous-N-Acetylmuramyl-tripeptide + H2O ⇌ 1,6-anhydrous-N-Acetylmuramate + L-alanine-D-glutamate-meso-2,6-diaminoheptanedioate | cytosol | - | SCH92243.1 or SCH77409.1 or SCG93187.1 or SCG98604.1 | -
anhydrous-N-Acetylmuramyl-tetrapeptide amidase | 1,6-anhydrous-N-Acetylmuramyl-tetrapeptide + H2O ⇌ L-alanine-D-glutamate-meso-2,6-diaminoheptanedioate-D-alanine + 1,6-anhydrous-N-Acetylmuramate | cytosol | - | SCH92243.1 or SCH77409.1 or SCG93187.1 or SCG98604.1 | -
N-Acetyl-D-glucosamine(anhydrous)N-Acetylmuramyl-tetrapeptide amidase | N-Acetyl-D-glucosamine(anhydrous)N-Acetylmuramyl-tetrapeptide + H2O ⇌ L-alanine-D-glutamate-meso-2,6-diaminoheptanedioate-D-alanine + N-Acetyl-D-glucosamine(anhydrous)N-Acetylmuramic acid | cytosol | - | SCH92243.1 or SCH77409.1 or SCG93187.1 or SCG98604.1 | -
isohexadecanoyl-Diacylglycerol kinase | 1,2-Diisohexadecanoyl-sn-glycerol + ATP → ADP + 1,2-diisohexadecanoyl-sn-glycerol 3-phosphate | cytosol | 2.7.1.107 | SCH82519.1 | -
isohexadecanoyl-phosphatidate cytidylyltransferase | 1,2-diisohexadecanoyl-sn-glycerol 3-phosphate + CTP → PPi + H+ + CDP-1,2-diisohexadecanoylglycerol | cytosol | 2.7.7.41 | SCH65019.1 | -
Lysophospholipase L2 (2-acylglycerophosphoglycerol, n-C14:1) | 2-Acyl-sn-glycero-3-phosphoglycerol tetradec-7-enoyl + H2O → H+ + Glycerophosphoglycerol + tetradecenoate | cytosol | 3.1.1.5 | SCH79719.1 or SCH87823.1 | -
diacylglycerol kinase (n-C18:0) | 1,2-Diacyl-sn-glycerol dioctadecanoyl + ATP → ADP + 1,2-dioctadecanoyl-sn-glycerol 3-phosphate | cytosol | 2.7.1.107 | SCH82519.1 | -
CDP-diacylglycerol synthetase (n-C18:0) | 1,2-dioctadecanoyl-sn-glycerol 3-phosphate + CTP → CDP-1,2-dioctadecanoylglycerol + PPi + H+ | cytosol | 2.7.7.41 | SCH65019.1 | -
3-Phospho-D-glyceroyl phosphate phosphohydrolase | H2O + 1,3-Bisphospho-D-glycerate → Phosphate + H+ + 3-Phosphoglycerate | cytosol | 3.6.1.7 | SCH18326.1 | -
ATP:D-fructose 6-phosphotransferase | D-Fructose + ATP → ADP + H+ + D-fructose-6-phosphate | cytosol | 2.7.1.1, 2.7.1.4 | SCH29548.1 | -
D-glucose-6-phosphate aldose-ketose-isomerase | D-glucose-6-phosphate ⇌ D-fructose-6-phosphate | cytosol | 5.3.1.9 | SCG92147.1 | -
1-octadec-7-enoyl-sn-glycerol 3-phosphate O-acyltransferase (n-C18:1) | Octadecenoyl-ACP + H+ + 1-octadec-11-enoyl-sn-glycerol 3-phosphate → ACP + 1,2-dioctadec-11-enoyl-sn-glycerol 3-phosphate | cytosol | 2.3.1.51 | SCH81952.1 or SCH63002.1 | -
13-methyl-3-hydroxy-tetra-decanoyl-ACP hydro-lyase | 13-methyl-3-hydroxy-tetra-decanoyl-ACP ⇌ 13-methyl-trans-tetra-dec-2-enoyl-ACP + H2O | cytosol | 4.2.1.0 | SCH62214.1 | -
isoheptadecanoyl-Diacylglycerol kinase | 1,2-Diisoheptadecanoyl-sn-glycerol + ATP ⇌ 1,2-diisoheptadecanoyl-sn-glycerol 3-phosphate + ADP | cytosol | 2.7.1.107 | SCH82519.1 | -
isoheptadecanoyl-phosphatidate cytidylyltransferase | CTP + 1,2-diisoheptadecanoyl-sn-glycerol 3-phosphate → PPi + H+ + CDP-1,2-diisoheptadecanoylglycerol | cytosol | 2.7.7.41 | SCH65019.1 | -
3-hydroxyacyl-[acyl-carrier-protein] dehydratase (n-C18:0) | R-3-Hydroxyoctadecanoyl-acyl-carrierprotein- ⇌ trans-octadec-2-enoyl-[acyl-carrier protein] + H2O | cytosol | 4.2.1.61 | SCH62214.1 | -
3-Oxooctodecanoyl-ACP:malonyl-[acyl-carrier-protein] C-acyltransferase (decarboxylating) | hexadecanoyl-acp + Malonyl-acyl-carrierprotein- → CO2 + ACP + 3-Oxooctodecanoyl-ACP | cytosol | 2.3.1.0 | SCH62152.1 | -
3-Hydroxyoctodecanoyl-ACP:NADP+ oxidoreductase | 3-Oxooctodecanoyl-ACP + NADPH + H+ ⇌ 3-Hydroxyoctodecanoyl-ACP + NADP | cytosol | 1.1.1.0 | SCH62120.1 | -
trans-Octodec-2-enoyl-ACP hydro-lyase | 3-Hydroxyoctodecanoyl-ACP ⇌ trans-Octodec-2-enoyl-ACP + H2O | cytosol | 4.2.1.0 | SCH62214.1 | -
L-Lactate dehydrogenase (menaquinone) | L-Lactate + Menaquinone 8 → Pyruvate + Menaquinol 8 | cytosol | 1.1.2.3 | SCH78789.1 | -
anteisopentadecanoyl-Diacylglycerol kinase | 1,2-Dianteisopentadecanoyl-sn-glycerol + ATP ⇌ ADP + 1,2-dianteisopentadecanoyl-sn-glycerol 3-phosphate | cytosol | 2.7.1.107 | SCH82519.1 | -
anteisopentadecanoyl-phosphatidate cytidylyltransferase | 1,2-dianteisopentadecanoyl-sn-glycerol 3-phosphate + CTP → PPi + H+ + CDP-1,2-dianteisopentadecanoylglycerol | cytosol | 2.7.7.41 | SCH65019.1 | -
9-methyl-3-hydroxy-decanoyl-ACP hydro-lyase | 9-methyl-3-hydroxy-decanoyl-ACP ⇌ 9-methyl-trans-dec-2-enoyl-ACP + H2O | cytosol | 4.2.1.0 | SCH62214.1 | -
Lysophospholipase L2 (2-acylglycerophosphoethanolamine, n-C14:1) | 2-Acyl-sn-glycero-3-phosphoethanolamine tetradec-7-enoyl + H2O → H+ + Glycerophosphoethanolamine + tetradecenoate | cytosol | 3.1.1.5 | SCH79719.1 or SCH87823.1 | -
FACOAL140(ISO) | fa1 + ATP + CoA → fa1coa + PPi + AMP | cytosol | 6.2.1.3 | SCH25318.1 or SCH65898.1 | -
PPTT | Isopentenyldiphosphate + pendp → PPi + H+ + all-trans-Hexaprenyl diphosphate | cytosol | 2.5.1.-, 2.5.1.33 | SCH19750.1 | -
trans-hexaprenyltranstransferase | Isopentenyldiphosphate + all-trans-Hexaprenyl diphosphate → all-trans-Heptaprenyl diphosphate + PPi + H+ | cytosol | 2.5.1.-, 2.5.1.30 | SCH19750.1 | -
rxn12008 | Isopentenyldiphosphate + all-trans-Heptaprenyl diphosphate → Farnesylfarnesylgeraniol + PPi + H+ | cytosol | 2.5.1.- | - | -
FACOAL170(ISO) | fa11 + ATP + CoA → fa11coa + PPi + AMP | cytosol | 6.2.1.3 | SCH25318.1 or SCH65898.1 | -
Lysophospholipase L1 (2-acylglycerophosphoethanolamine, n-C18:0) (periplasm) | H2O + H+ + L-2-Lysophosphatidylethanolamine → Glycerophosphoethanolamine + ocdca | cytosol | 3.1.1.5 | SCH79719.1 or SCH87823.1 | -
FACOAL150(ISO) | fa3 + ATP + CoA → fa3coa + PPi + AMP | cytosol | 6.2.1.3 | SCH25318.1 or SCH65898.1 | -
3-Hydroxy-2-methylpropanoate:NAD+ oxidoreductase | 3-Hydroxyisobutyrate + NAD ⇌ 3-Oxo-2-methylpropanoate + NADH + H+ | cytosol | 1.1.1.31 | SCH07230.1 | -
Dihydrolipoamide:NAD+ oxidoreductase | NAD + Dihydrolipoamide ⇌ Lipoamide + NADH + H+ | cytosol | 1.8.1.4 | SCH58263.1 | -
Lysophospholipase L2 (2-acylglycerophosphotidate, n-C14:1) | 2-tetradec-7-enoyl-sn-glycerol 3-phosphate + H2O → 2 H+ + Glycerol-3-phosphate + tetradecenoate | cytosol | 3.1.1.5 | SCH79719.1 or SCH87823.1 | -
murein D,D-endopeptidase (murein4px4px4p) (periplasm) | three disacharide linked murein units (tetrapeptide crosslinked tetrapeptide (A2pm->D-ala) & tetrapeptide corsslinked tetrapeptide (A2pm->D-ala)) (middle of chain) + H2O ⇌ three disacharide linked murein units (tetrapeptide crosslinked tetrapeptide (A2pm->D-ala), one uncrosslinked tetrapaptide) (middle of chain) | cytosol | - | SCH09512.1 or SCH54542.1 or SCH09307.1 or SCH21679.1 or SCH95324.1 or SCG93769.1 | -
diacylglycerol kinase (n-C12:0) | 1,2-Diacyl-sn-glycerol didodecanoyl + ATP → ADP + 1,2-didodecanoyl-sn-glycerol 3-phosphate | cytosol | 2.7.1.107 | SCH82519.1 | -
CDP-diacylglycerol synthetase (n-C12:0) | 1,2-didodecanoyl-sn-glycerol 3-phosphate + CTP → CDP-1,2-didodecanoylglycerol + PPi + H+ | cytosol | 2.7.7.41 | SCH65019.1 | -
Undecaprenyl-diphospho-N-acetylmuramoyl-(N-acetylglucosamine)- | ATP + NH3 + Undecaprenyl-diphospho-N-acetylmuramoyl--N-acetylglucosamine-L-ala-D-glu-meso-2-6-diaminopimeloyl-D-ala-D-ala → Undecaprenyl-diphospho-N-acetylmuramoyl-(N-acetylglucosamine)-L-alanyl-D-glutaminyl-meso-2,6-diaminopimeloyl-D-alanyl-D-alanine + ADP + Phosphate + H+ | cytosol | 6.3.1.2 | SCH59055.1 | -
Maltodextrin phosphorylase (maltohexaose) | Phosphate + Maltohexaose ⇌ Glucose-1-phosphate + Maltopentaose | cytosol | - | SCG93629.1 or SCH21988.1 | -
Maltodextrin phosphorylase (maltopentaose) | Maltopentaose + Phosphate ⇌ Glucose-1-phosphate + Maltotetraose | cytosol | - | SCG93629.1 or SCH21988.1 | -
1,4-alpha-glucan-branching enzyme | Phosphate + Glycogen ⇌ Glucose-1-phosphate + glycogen(n-1) | cytosol | - | SCG93629.1 or SCH21988.1 | -
glycogen synthase (ADPGlc) | glycogen(n-1) + ADPglucose ⇌ Glycogen + ADP | cytosol | 2.4.1.21 | SCH08848.1 or SCH00500.1 | -
3-hydroxyacyl-[acyl-carrier-protein] dehydratase (n-C14:1) | (R)-3-hydroxy-cis-myristol-7-eoyl-[acyl-carrier protein] ⇌ trans-3-cis-7-myristoleoyl-[acyl-carrier protein] + H2O | cytosol | 4.2.1.61 | SCH62214.1 | -
hydrogen peroxide reductase (thioredoxin) | H2O2 + trdrd → 2 H2O + trdox | cytosol | 1.11.1.- | SCH96730.1 or SCH69425.1 | -
Cystathionine L-homocysteine-lyase (deaminating) | Cystathionine + H2O → NH3 + Pyruvate + Homocysteine | cytosol | 4.4.1.8 | SCH49447.1 or SCH96403.1 | -
4-amino-2-methyl-5-phosphomethylpyrimidine synthetase | H2O + NAD + AIR ⇌ NADH + 2 Formate + 4 H+ + 4-Amino-5-phosphomethyl-2-methylpyrimidine | cytosol | - | SCH18149.1 | -
Cobalt-precorrin-2 C(20)-methyltransferase | S-Adenosyl-L-methionine + 2 H+ + Cobalt-precorrin 2 ⇌ S-Adenosyl-homocysteine + Cobalt-precorrin 3 | cytosol | 2.1.1.151 | SCH79740.1 | -
isotetradecanoyl-Diacylglycerol kinase | 1,2-Diisotetradecanoyl-sn-glycerol + ATP ⇌ ADP + 1,2-diisotetradecanoyl-sn-glycerol 3-phosphate | cytosol | 2.7.1.107 | SCH82519.1 | -
isotetradecanoyl-phosphatidate cytidylyltransferase | 1,2-diisotetradecanoyl-sn-glycerol 3-phosphate + CTP → PPi + H+ + CDP-1,2-diisotetradecanoylglycerol | cytosol | 2.7.7.41 | SCH65019.1 | -
polyphosphate kinase | ATP + PPi + H+ ⇌ ADP + Triphosphate | cytosol | 2.7.4.1 | SCH19031.1 or SCH17124.1 | -
adenylate kinase (Inorganic triphosphate) | AMP + Triphosphate ⇌ ADP + PPi | cytosol | - | SCH35072.1 | -
rxn42230_c0 | Reduced-Flavoproteins + 2 Cbi(II) + 2 ATP ⇌ Oxidized-Flavoproteins + 3 H+ + 2 Triphosphate + 2 Adenosyl cobinamide | cytosol | 2.5.1.17 | SCH94918.1 | -
diacylglycerol kinase (n-C14:0) | 1,2-Diacyl-sn-glycerol ditetradecanoyl + ATP → ADP + 1,2-ditetradecanoyl-sn-glycerol 3-phosphate | cytosol | 2.7.1.107 | SCH82519.1 | -
(S)-2-Aceto-2-hydroxybutanoate pyruvate-lyase (carboxylating) | 2-Oxobutyrate + 2-Hydroxyethyl-ThPP ⇌ TPP + 2-Aceto-2-hydroxybutanoate | cytosol | 2.2.1.6 | (SCH07354.1 or SCH29463.1) and (SCH29433.1 or SCH06439.1) | -
diacylglycerol kinase (n-C16:1) | 1,2-Diacyl-sn-glycerol dihexadec-9-enoyl + ATP → ADP + 1,2-dihexadec-9-enoyl-sn-glycerol 3-phosphate | cytosol | 2.7.1.107 | SCH82519.1 | -
CDP-diacylglycerol synthetase (n-C16:1) | 1,2-dihexadec-9-enoyl-sn-glycerol 3-phosphate + CTP → PPi + H+ + CDP-1,2-dihexadec-9-enoylglycerol | cytosol | 2.7.7.41 | SCH65019.1 | -
rxn04132 | 5-Hydroxyisourate + H2O → CO2 + H+ + (R)-Allantoin | cytosol | - | - | -
rxn04133 | H2O + 5-Hydroxyisourate → CO2 + H+ + Allantoin | cytosol | - | - | -
Allantoin amidohydrolase | Allantoin + H2O ⇌ Allantoate | cytosol | 3.5.2.5 | SCH47284.1 or SCH47346.1 | -
RXN-13329 | NH3 + Glyoxalate → H2O + Iminoglycine | cytosol | - | - | -
O-Succinylbenzoyl-CoA 1,4-dihydroxy-2-naphthoate-lyase | Succinylbenzoyl-CoA → CoA + 1-4-Dihydroxy-2-naphthoate | cytosol | 4.1.3.36 | - | -
TECA4S | 30 UDP-N-acetyl-D-galactosamine + H2O + 30 UDP-glucose → 30 UDP + 30 H+ + 30 UMP + tcam | cytosol | - | - | -
stearoyl-UDP-glucosyltransferase (monoglucosyl) | UDP-glucose + 1,2-Diacyl-sn-glycerol dioctadecanoyl → Monoglucosyl-1,2 distearoylglycerol + UDP | cytosol | - | - | -
stearoyl-UDP-glucosyltransferase (diglucosyl) | UDP-glucose + Monoglucosyl-1,2 distearoylglycerol → UDP + Diglucosyl-1,2 distearoylglycerol | cytosol | - | - | -
stearoyl-lipoteichoic acid synthesis (n=24), linked, unsubstituted | 24 CDPglycerol + Diglucosyl-1,2 distearoylglycerol → 24 CMP + 24 H+ + Stearoyllipoteichoic acid (n=24), linked, unsubstituted | cytosol | 2.7.8.12 | - | -
stearoyl-lipoteichoic acid synthesis (n=24), linked, N-acetylglucosamine substituted | 24 UDP-N-acetylglucosamine + Stearoyllipoteichoic acid (n=24), linked, unsubstituted → 24 UDP + Stearoyllipoteichoic acid (n=24), linked, N-acetyl-D-glucosamine | cytosol | 2.7.8.- | - | -
stearoyl-lipoteichoic acid synthesis (n=24), linked, glucose substituted | 24 UDP-glucose + Stearoyllipoteichoic acid (n=24), linked, unsubstituted → 24 UDP + Stearoyllipoteichoic acid (n=24), linked, glucose substituted | cytosol | 2.4.1.52 | - | -
Adenosine 3',5'-bisphosphate 3'-phosphohydrolase | H2O + Adenosine 3-5-bisphosphate → Phosphate + AMP | cytosol | 3.1.3.7 | - | -
CDP-glycerol:poly(glycerophosphate) glycerophosphotransferase | 45 CDPglycerol + N-Acetyl-beta-D-mannosaminyl-1,4-N-acetyl-D- glucosaminyldiphosphoundecaprenol → 45 CMP + 45 H+ + Prenol-45n teichoic acid | cytosol | 2.7.8.12 | - | -
Poly(glycerol-phosphate) alpha-glucosyltransferase | 45 UDP-glucose + Prenol-45n teichoic acid → 45 UDP + Prenol-45n teichoic acid-glucose substituted | cytosol | 2.4.1.52 | - | -
3-oxoacyl-[acyl-carrier-protein] reductase | NADPH + H+ + 3-oxododecanoyl-acp → NADP + 3-hydroxydodecanoyl-acp | cytosol | - | - | -
3-hydroxyacyl-[acyl-carrier-protein] dehydrase | 3-hydroxydodecanoyl-acp → H2O + (2E)-Dodecenoyl-[acp] | cytosol | - | - | -
CYSTATHIONASE-RXN | H2O + (2R)-2-azaniumyl-4-{[(2R)-2-azaniumyl-2-carboxylatoethyl]sulfanyl}butanoate → L-Cysteine + L-Homoserine | cytosol | - | - | -
uridine phosphorylase | Phosphate + Deoxyuridine → Uracil + Ribose 1-phosphate | cytosol | - | - | -
4-amino-2-methyl-5-phosphomethylpyrimidine synthetase | H2O + AIR → 2 Formate + 4 H+ + 4-Amino-5-phosphomethyl-2-methylpyrimidine | cytosol | - | - | -
biotin-carboxyl-carrier-protein:carbon-dioxide ligase (ADP-forming) | H2CO3 + Holo-[carboxylase] + ATP → Carboxybiotin-carboxyl-carrier protein + ADP + Phosphate + H+ | cytosol | 6.3.4.14 | (SCH61867.1 or SCH62181.1) and SCH44451.1 and (SCH61838.1 or SCH62238.1) | -
Acetyl-CoA:carbon-dioxide ligase (ADP-forming) | Acetyl-CoA + Carboxybiotin-carboxyl-carrier protein → Malonyl-CoA + Holo-[carboxylase] | cytosol | 6.4.1.2 | (SCH19183.1 or SCH62270.1) and (SCH19183.1 or SCH62270.1) | -
quinone reductase | 2-Demethylmenaquinone 8 + NADH + H+ → 2-Demethylmenaquinol 8 + NAD | cytosol | 1.6.5.2, 1.6.5.3 | SCH24503.1 | -
fumarate reductase | Fumarate + 2-Demethylmenaquinol 8 → Succinate + 2-Demethylmenaquinone 8 | cytosol | 1.3.99.1 | - | -